A KEGG organism pathway
Organism: Rhodovulum sp. HP10 (Prokaryotes > Bacteria > Alphaproteobacteria > Rhodovulum)
Projected from a reference pathway through KEGG orthologs, so not all of it need apply to this organism.

Reactions:
- Benzoyl phosphate => Benzoate. Benzoyl phosphate + H2O <=> Benzoate + Orthophosphate (R01421, EC 3.6.1.7). Catalysed by acylphosphatase: ACK8CO_04445.
- Benzamide => Benzoate. Benzamide + H2O <=> Benzoate + Ammonia (R05590, EC 3.5.1.4). Catalysed by amidase: ACK8CO_01660, ACK8CO_13780.

Other genes on the map:
- ACK8CO_16960: CoA transferase subunit
- ACK8CO_16965: 3-oxoacid CoA-transferase subunit

The pathway described above: Aminobenzoate degradation - Rhodovulum sp. HP10
KEGG pathway rhov00627
Class: Metabolism > Xenobiotics biodegradation and metabolism
